# Cysteine and methionine metabolism - Alteromonas sp. Mex14
KEGG pathway altm00270
Organism: Alteromonas sp. Mex14 (Prokaryotes > Bacteria > other Gammaproteobacteria > Alteromonas)
Projected from a reference pathway through KEGG orthologs, so not all of it need apply to this organism.
Only part of this genome's gene assignments is listed here.
Class: Metabolism > Amino acid metabolism

Reactions:
- 4-Phospho-L-aspartate => L-Aspartate 4-semialdehyde. L-Aspartate 4-semialdehyde + Orthophosphate + NADP+ <=> 4-Phospho-L-aspartate + NADPH + H+ (R02291, EC 1.2.1.11). Catalysed by aspartate-semialdehyde dehydrogenase: BM527_11710.
- L-Homoserine <=> O-Succinyl-L-homoserine. Succinyl-CoA + L-Homoserine <=> CoA + O-Succinyl-L-homoserine (R01777, EC 2.3.1.46). Catalysed by homoserine O-acetyltransferase/O-succinyltransferase: BM527_06930.
- L-Cystathionine => L-Homocysteine. L-Cystathionine + H2O <=> L-Homocysteine + Ammonia + Pyruvate (R01286, EC 4.4.1.13). Catalysed by cysteine-S-conjugate beta-lyase: BM527_14895.
- L-Homocysteine => L-Methionine. 5-Methyltetrahydrofolate + L-Homocysteine <=> Tetrahydrofolate + L-Methionine (R00946, EC 2.1.1.13). Catalysed by 5-methyltetrahydrofolate--homocysteine methyltransferase: BM527_05050.
- L-Homoserine => O-Acetyl-L-homoserine. Acetyl-CoA + L-Homoserine <=> CoA + O-Acetyl-L-homoserine (R01776, EC 2.3.1.31). Catalysed by homoserine O-acetyltransferase/O-succinyltransferase: BM527_06930.
- 2-Oxobutanoate <=> (S)-2-Aminobutanoate. (S)-2-Aminobutanoate + 2-Oxoglutarate <=> 2-Oxobutanoate + L-Glutamate (R10991, EC 2.6.1.42). Catalysed by branched-chain amino acid aminotransferase: BM527_01585.
- L-Cysteine <=> Pyruvate. L-Cysteine + H2O <=> Hydrogen sulfide + Pyruvate + Ammonia (R00782, EC 4.4.1.13). Catalysed by cysteine-S-conjugate beta-lyase: BM527_14895.
- 3-Sulfino-L-alanine => 3-Sulfinylpyruvate. 3-Sulfino-L-alanine + 2-Oxoglutarate <=> 3-Sulfinylpyruvate + L-Glutamate (R02619, EC 2.6.1.1). Catalysed by aspartate aminotransferase: BM527_10490.
- Mercaptopyruvate => Pyruvate. Mercaptopyruvate + Thioredoxin <=> Hydrogen sulfide + Pyruvate + Thioredoxin disulfide (R03105, EC 2.8.1.2). Catalysed by thiosulfate/3-mercaptopyruvate sulfurtransferase: BM527_09920.
- L-Cysteine <=> Mercaptopyruvate. L-Cysteine + 2-Oxoglutarate <=> Mercaptopyruvate + Glutamate (R00896, EC 2.6.1.1). Catalysed by aspartate aminotransferase: BM527_10490.
- L-Cysteate <=> 3-Sulfopyruvate. L-Cysteate + 2-Oxoglutarate <=> 3-Sulfopyruvate + L-Glutamate (R02433, EC 2.6.1.1). Catalysed by aspartate aminotransferase: BM527_10490.
- L-Cystine => Thiocysteine. L-Cystine + H2O <=> Pyruvate + Ammonia + Thiocysteine (R02408, EC 4.4.1.13). Catalysed by cysteine-S-conjugate beta-lyase: BM527_14895.
- 3-Phosphonooxypyruvate <=> 3-Phospho-D-glycerate. 3-Phospho-D-glycerate + NAD+ <=> 3-Phosphonooxypyruvate + NADH + H+ (R01513, EC 1.1.1.95). Catalysed by D-3-phosphoglycerate dehydrogenase / 2-oxoglutarate reductase: BM527_13950.
